Methionine Metabolism in Escherichia coli str. K-12 substr. MG1655
Subsystem of EX_glc__D_e10.0-EX_ade_e8.33Context_Model (extrevaro/e-merlin), a genome-scale metabolic model of Escherichia coli str. K-12 substr. MG1655. It holds 8 reactions and 10 genes.
The model file names no subsystems; reactions are grouped by the subsystem or pathway that their identifiers have in BiGG, VMH, KEGG or MetaCyc, so a group may be only a fragment of its pathway.

reaction | equation | compartment | EC | gene rule | PMID
S-adenosylhomocysteine nucleosidase | S-Adenosyl-L-homocysteine + H2O => Adenine + S-Ribosyl-L-homocysteine | cytosol | 3.2.2.9 | mtn [b0159] | -
S-ribosylhomocysteine cleavage enzyme | S-Ribosyl-L-homocysteine => 4,5-dihydroxy-2,3-pentanedione + L-Homocysteine | cytosol | 4.4.1.21 | luxS [b2687] | -
4,5-dihydroxy-2,3-pentanedione cyclization (spontaneous) | 4,5-dihydroxy-2,3-pentanedione => (2R,4S)-2-methyl-2,4-dihydroxydihydrofuran-3-one | cytosol | - | none (spontaneous) | -
(2R,4S)-2-methyl-2,3,3,4-tetrahydroxytetrahydrofuran synthesis (spontaneous) | H2O + (2R,4S)-2-methyl-2,4-dihydroxydihydrofuran-3-one => (2R,4S)-2-methyl-2,3,3,4-tetrahydroxytetrahydrofuran | cytosol | - | none (spontaneous) | -
Methionine synthase | 5-Methyltetrahydrofolate + L-Homocysteine => H+ + L-Methionine + 5,6,7,8-Tetrahydrofolate | cytosol | 2.1.1.13 | metE [b3829] or metH [b4019] | -
Methionine adenosyltransferase | ATP C10H12N5O13P3 + H2O + L-Methionine => S-Adenosyl-L-methionine + Phosphate + Diphosphate | cytosol | 2.5.1.6 | metK [b2942] | -
Homoserine O-succinyltransferase | L-Homoserine + Succinyl-CoA => Coenzyme A + O-Succinyl-L-homoserine | cytosol | 2.3.1.46 | metA [b4013] | -
L-methionine-S-oxide reductase | L-Methionine Sulfoxide + Reduced thioredoxin => H2O + L-Methionine + Oxidized thioredoxin | cytosol | 1.8.4.13, 1.8.4.14 | (trxC [b2582] and bisC [b3551]) or (trxC [b2582] and msrA [b4219]) or (bisC [b3551] and trxA [b3781]) or (trxA [b3781] and msrA [b4219]) | -